One subsystem of Bifidobacterium adolescentis ATCC 15703 (Anna-cell/mimeco), a genome-scale metabolic model of Bifidobacterium adolescentis ATCC 15703: 9 reactions and 8 genes.

- apoprotein + CoA -> acyl carrier protein + H+ + adenosine 3,5-bismonophosphate(4-) in the cytosol. acyl-carrier protein synthase (EC 2.7.8.7), encoded by 367928.17.peg.279. MetaNetX MNXR81542.
- 2-Dehydropantoate + H+ + NADPH <-> NADP+ + (R)-Pantoate in the cytosol. 2 dehydropantoate 2 reductase (EC 1.1.1.169), encoded by 367928.17.peg.84 or 367928.17.peg.85. MetaNetX MNXR1788.
- ATP + (R)-Pantothenate -> D-4-Phosphopantothenate + ADP + H+ in the cytosol. Pantothenate Kinase (EC 2.7.1.33), encoded by 367928.6.513_9.peg. Rhea 16376; KEGG R03018; MetaNetX MNXR103050.
- D-4-Phosphopantothenate + ATP + L-cysteine -> N-((R)-4-Phosphopantothenoyl)-L-cysteine + AMP + H+ + Diphosphate in the cytosol. Phosphopantothenate-Cysteine Ligase (EC 6.3.2.-, 6.3.2.5), encoded by 367928.17.peg.515. Rhea 25159; KEGG R04230; MetaNetX MNXR103120.
- N-((R)-4-Phosphopantothenoyl)-L-cysteine + H+ -> CO2 + Pantetheine 4-phosphate in the cytosol. Phosphopantothenoylcysteine Decarboxylase (EC 4.1.1.36), encoded by 367928.6.514.peg. Rhea 16796; KEGG R03269; MetaNetX MNXR103098.
- ATP + H+ + Pantetheine 4-phosphate -> Dephospho-CoA + Diphosphate in the cytosol. Phosphopantetheine Adenylyltransferase (Ec 2.7.7.3), encoded by 367928.6.243_15.peg. MetaNetX MNXR4514.
- ATP + Dephospho-CoA -> ADP + CoA + H+ in the cytosol. Dephospho Coenzyme A Kinase (EC 2.7.1.24), encoded by 367928.17.peg.722. Rhea 18248; KEGG R00130; MetaNetX MNXR97762.
- ATP + pantetheine <-> ADP + H+ + Pantetheine 4-phosphate in the cytosol. ATP:Pantothenate 4-Phosphotransferase (EC 2.7.1.33), encoded by 367928.6.513_9.peg. MetaNetX MNXR5843.
- D-4-Phosphopantothenate + CTP + L-cysteine -> N-((R)-4-Phosphopantothenoyl)-L-cysteine + CMP + H+ + Diphosphate in the cytosol. (R)-4-Phosphopantothenate:L-Cysteine Ligase Ec:6.3.2.5, encoded by 367928.6.514.peg. MetaNetX MNXR4400.

Subsystem: CoA synthesis